Pathway: Folate biosynthesis - Gordonia sp. PS3
KEGG pathway gop00790
Organism: Gordonia sp. PS3 (Prokaryotes > Bacteria > Actinomycetota > Gordonia)
Genes are placed on KEGG's reference pathway by orthology. The organism may not use every step.
Only part of this genome's gene assignments is listed here.
Class: Metabolism > Metabolism of cofactors and vitamins

Tetrahydrofolate biosynthesis, GTP => THF (module M00126, complete in this genome)
1. GTP => Formamidopyrimidine nucleoside triphosphate. GTP + H2O <=> Formamidopyrimidine nucleoside triphosphate (R00428, EC 3.5.4.16). Catalysed by GTP cyclohydrolase IA: folE (ACE11G_02510).
2. Formamidopyrimidine nucleoside triphosphate => 2,5-Diaminopyrimidine nucleoside triphosphate. Formamidopyrimidine nucleoside triphosphate + H2O <=> 2,5-Diaminopyrimidine nucleoside triphosphate + Formate (R05046, EC 3.5.4.16). Catalysed by GTP cyclohydrolase IA: folE.
3. 2,5-Diaminopyrimidine nucleoside triphosphate <=> 2,5-Diamino-6-(5'-triphosphoryl-3',4'-trihydroxy-2'-oxopentyl)-amino-4-oxopyrimidine (R05048, EC 3.5.4.16). Catalysed by GTP cyclohydrolase IA: folE.
4. 2,5-Diamino-6-(5'-triphosphoryl-3',4'-trihydroxy-2'-oxopentyl)-amino-4-oxopyrimidine => 7,8-Dihydroneopterin 3'-triphosphate. 7,8-Dihydroneopterin 3'-triphosphate + H2O <=> 2,5-Diamino-6-(5'-triphosphoryl-3',4'-trihydroxy-2'-oxopentyl)-amino-4-oxopyrimidine (R04639, EC 3.5.4.16). Catalysed by GTP cyclohydrolase IA: folE.
5. 7,8-Dihydroneopterin 3'-triphosphate => Dihydroneopterin phosphate. Reaction R04638.
6. Dihydroneopterin phosphate => 7,8-Dihydroneopterin. Reaction R04621.
* Alternative to steps 5-6: 7,8-Dihydroneopterin 3'-triphosphate => 7,8-Dihydroneopterin. 7,8-Dihydroneopterin 3'-triphosphate + 3 H2O <=> 7,8-Dihydroneopterin + 3 Orthophosphate (R04620, EC 3.1.3.1). Catalysed by alkaline phosphatase: phoA (ACE11G_15845); alkaline phosphatase D: ACE11G_16030.
7. 7,8-Dihydroneopterin => 6-(Hydroxymethyl)-7,8-dihydropterin. 7,8-Dihydroneopterin <=> Glycolaldehyde + 6-(Hydroxymethyl)-7,8-dihydropterin (R03504, EC 4.1.2.25). Catalysed by 7,8-dihydroneopterin aldolase/epimerase/oxygenase: folB (ACE11G_02520).
8. 6-(Hydroxymethyl)-7,8-dihydropterin => 6-Hydroxymethyl-7,8-dihydropterin diphosphate. ATP + 6-(Hydroxymethyl)-7,8-dihydropterin <=> AMP + 6-Hydroxymethyl-7,8-dihydropterin diphosphate (R03503, EC 2.7.6.3). Catalysed by 2-amino-4-hydroxy-6-hydroxymethyldihydropteridine diphosphokinase: folK (ACE11G_02525).
9. From the product of step 7: 6-(Hydroxymethyl)-7,8-dihydropterin => Dihydropteroate. 6-(Hydroxymethyl)-7,8-dihydropterin + 4-Aminobenzoate <=> Dihydropteroate + H2O (R03066, EC 2.5.1.15). Catalysed by dihydropteroate synthase: folP (ACE11G_02515), folP (ACE11G_05110).
10. From the product of step 8: 6-Hydroxymethyl-7,8-dihydropterin diphosphate => Dihydropteroate. 6-Hydroxymethyl-7,8-dihydropterin diphosphate + 4-Aminobenzoate <=> Diphosphate + Dihydropteroate (R03067, EC 2.5.1.15). Catalysed by dihydropteroate synthase: folP.
11. Dihydropteroate => Dihydrofolate. ATP + Dihydropteroate + L-Glutamate <=> ADP + Orthophosphate + Dihydrofolate (R02237, EC 6.3.2.12, 6.3.2.17). Catalysed by dihydrofolate synthase / folylpolyglutamate synthase: ACE11G_10820.
12. Dihydrofolate <=> Tetrahydrofolate. Tetrahydrofolate + NAD+ <=> Dihydrofolate + NADH + H+ (R00936, EC 1.5.1.3). Catalysed by dihydrofolate reductase: ACE11G_10255. Alternatively: Tetrahydrofolate + NADP+ <=> Dihydrofolate + NADPH + H+ (R00939, EC 1.5.1.3). Catalysed by dihydrofolate reductase: ACE11G_10255.

Molybdenum cofactor biosynthesis, GTP => molybdenum cofactor (module M00880, partly present)
1. GTP => (8S)-3',8-Cyclo-7,8-dihydroguanosine 5'-triphosphate. GTP + S-Adenosyl-L-methionine + Reduced acceptor <=> (8S)-3',8-Cyclo-7,8-dihydroguanosine 5'-triphosphate + 5'-Deoxyadenosine + L-Methionine + Acceptor (R09394, EC 4.1.99.22). Catalysed by GTP 3',8-cyclase: moaA (ACE11G_03870).
2. (8S)-3',8-Cyclo-7,8-dihydroguanosine 5'-triphosphate => Precursor Z. (8S)-3',8-Cyclo-7,8-dihydroguanosine 5'-triphosphate + H2O <=> Precursor Z + Diphosphate (R11372, EC 4.6.1.17). Catalysed by cyclic pyranopterin monophosphate synthase: moaC (ACE11G_03890).
3. Precursor Z => Molybdopterin. Precursor Z + 2 Thiocarboxy-[sulfur-carrier protein] <=> Molybdopterin + 2 Sulfur-carrier protein (R09395, EC 2.8.1.12). Catalysed by molybdopterin synthase catalytic subunit: ACE11G_03865.
4. Molybdopterin => Adenylated molybdopterin. Reaction R09726.
5. Adenylated molybdopterin => Molybdoenzyme molybdenum cofactor. Adenylated molybdopterin + Molybdate <=> Molybdoenzyme molybdenum cofactor + AMP + H2O (R09735, EC 2.10.1.1). Catalysed by molybdopterin molybdotransferase: glp (ACE11G_03895), glp (ACE11G_13800).

Further reactions
* GTP => 2,5-Diamino-6-(5-phospho-D-ribosylamino)pyrimidin-4(3H)-one. GTP + 4 H2O <=> Formate + 2,5-Diamino-6-(5-phospho-D-ribosylamino)pyrimidin-4(3H)-one + 2 Orthophosphate (R00425, EC 3.5.4.25). Catalysed by 3,4-dihydroxy 2-butanone 4-phosphate synthase / GTP cyclohydrolase II: ACE11G_09245.
* 7,8-Dihydroneopterin => 7,8-Dihydroxanthopterin. 7,8-Dihydroneopterin + Oxygen <=> 7,8-Dihydroxanthopterin + Formate + Glycolaldehyde (R11037, EC 1.13.11.81). Catalysed by 7,8-dihydroneopterin aldolase/epimerase/oxygenase: folB.
* 7,8-Dihydroneopterin <=> 7,8-Dihydromonapterin (R11073, EC 5.1.99.8). Catalysed by 7,8-dihydroneopterin aldolase/epimerase/oxygenase: folB.
* Dihydrofolate <=> Folate. Dihydrofolate + NAD+ <=> Folate + NADH + H+ (R02235, EC 1.5.1.3). Catalysed by dihydrofolate reductase: ACE11G_10255.
* Folate => Tetrahydrofolate. Tetrahydrofolate + 2 NAD+ <=> Folate + 2 NADH + 2 H+ (R00937, EC 1.5.1.3). Catalysed by dihydrofolate reductase: ACE11G_10255.
* Tetrahydrofolate <=> THF-L-glutamate. ATP + Tetrahydrofolate + L-Glutamate <=> ADP + Orthophosphate + THF-L-glutamate (R00942, EC 6.3.2.17). Catalysed by dihydrofolate synthase / folylpolyglutamate synthase: ACE11G_10820.
* Folate => Tetrahydrofolate. Tetrahydrofolate + 2 NADP+ <=> Folate + 2 NADPH + 2 H+ (R00940, EC 1.5.1.3). Catalysed by dihydrofolate reductase: ACE11G_10255.
* Dihydrofolate <=> Folate. Dihydrofolate + NADP+ <=> Folate + NADPH + H+ (R02236, EC 1.5.1.3). Catalysed by dihydrofolate reductase: ACE11G_10255.
* 4a-Hydroxytetrahydrobiopterin => Dihydrobiopterin. 4a-Hydroxytetrahydrobiopterin <=> Dihydrobiopterin + H2O (R04734, EC 4.2.1.96). Catalysed by 4a-hydroxytetrahydrobiopterin dehydratase: ACE11G_11245.
* 7,8-Dihydrobiopterin => Tetrahydrobiopterin. Tetrahydrobiopterin + NADP+ <=> 7,8-Dihydrobiopterin + NADPH + H+ (R11765, EC 1.5.1.3). Catalysed by dihydrofolate reductase: ACE11G_10255.
* Molybdoenzyme molybdenum cofactor => Guanylyl molybdenum cofactor. Molybdoenzyme molybdenum cofactor + GTP <=> Guanylyl molybdenum cofactor + Diphosphate (R11581, EC 2.7.7.77). Catalysed by molybdenum cofactor guanylyltransferase: ACE11G_10845.
* Chorismate => 4-Amino-4-deoxychorismate. Chorismate + L-Glutamine <=> 4-Amino-4-deoxychorismate + L-Glutamate (R01716, EC 2.6.1.85). Catalysed by para-aminobenzoate synthetase component II: ACE11G_17465; para-aminobenzoate synthetase component I: ACE11G_13610.
* 4-Amino-4-deoxychorismate => 4-Aminobenzoate. 4-Amino-4-deoxychorismate <=> 4-Aminobenzoate + Pyruvate (R05553, EC 4.1.3.38). Catalysed by 4-amino-4-deoxychorismate lyase: ACE11G_03365.
* THF-polyglutamate <=> THF-polyglutamate. ATP + THF-polyglutamate(n) + L-Glutamate <=> ADP + Orthophosphate + THF-polyglutamate(n+1) (R04241, EC 6.3.2.17). Catalysed by dihydrofolate synthase / folylpolyglutamate synthase: ACE11G_10820.

Modules complete in this genome
* Tetrahydrofolate biosynthesis, GTP => THF (M00126)
